Glycine, serine and threonine metabolism in Hungatella hathewayi
Subsystem of 154046.0 (lanl/friendlyNets), a genome-scale metabolic model of Hungatella hathewayi. It holds 24 reactions and 35 genes.
The model file names no subsystems; reactions are grouped by the subsystem or pathway that their identifiers have in BiGG, VMH, KEGG or MetaCyc, so a group may be only a fragment of its pathway.

1. ATP:L-aspartate 4-phosphotransferase, EC 2.7.2.4
   ATP + L-Aspartate <-> 4-Phospho-L-aspartate + ADP  (cytosol)
   Genes: NQ487_RS20245 or NQ487_RS04385

2. L-Aspartate-4-semialdehyde:NADP+ oxidoreductase (phosphorylating), EC 1.2.1.11
   NADPH + H+ + 4-Phospho-L-aspartate -> NADP + Phosphate + L-Aspartate4-semialdehyde  (cytosol)
   Genes: asd

3. L-Homoserine:NAD+ oxidoreductase, EC 1.1.1.3
   L-Homoserine + NAD <-> NADH + H+ + L-Aspartate4-semialdehyde  (cytosol)
   Genes: NQ487_RS04380

4. L-Homoserine:NADP+ oxidoreductase, EC 1.1.1.3
   NADP + L-Homoserine <-> NADPH + H+ + L-Aspartate4-semialdehyde  (cytosol)
   Genes: NQ487_RS04380

5. ATP:(R)-glycerate 3-phosphotransferase, EC 2.7.1.31
   Glycerate + ATP -> 3-Phosphoglycerate + ADP + H+  (cytosol)
   Genes: NQ487_RS00585

6. 3-Phospho-D-glycerate:NAD+ 2-oxidoreductase, EC 1.1.1.95
   NAD + 3-Phosphoglycerate <-> 3-Phosphonooxypyruvate + NADH + H+  (cytosol)
   Genes: NQ487_RS23225 or NQ487_RS16985 or NQ487_RS26080 or NQ487_RS25205 or NQ487_RS10475 or NQ487_RS21760

7. 3-Phosphoserine:2-oxoglutarate aminotransferase, EC 2.6.1.52
   phosphoserine + 2-Oxoglutarate <-> L-Glutamate + 3-Phosphonooxypyruvate  (cytosol)
   Genes: serC

8. D-Glycerate:NADP+ 2-oxidoreductase, EC 1.1.1.79, 1.1.1.81
   NADP + Glycerate <-> Hydroxypyruvate + NADPH + H+  (cytosol)
   Genes: NQ487_RS23280

9. D-Glycerate:NAD+ 2-oxidoreductase, EC 1.1.1.26, 1.1.1.29, 1.1.1.81
   NAD + Glycerate <-> NADH + H+ + Hydroxypyruvate  (cytosol)
   Genes: NQ487_RS23280

10. O-phospho-L-homoserine phosphate-lyase (adding water;L-threonine-forming), EC 4.2.3.1, 4.2.99.2
   O-Phospho-L-homoserine + H2O -> Phosphate + L-Threonine  (cytosol)
   Genes: thrC

11. L-threonine ammonia-lyase (2-oxobutanoate-forming), EC 4.3.1.19
   L-Threonine -> 2-Oxobutyrate + NH3  (cytosol)
   Genes: ilvA

12. L-Threonine:NAD+ oxidoreductase, EC 1.1.1.103
   NAD + L-Threonine <-> L-2-Amino-acetoacetate + NADH + H+  (cytosol)
   Genes: tdh

13. L-threonine acetaldehyde-lyase (glycine-forming), EC 4.1.2.5
   L-Threonine <-> Glycine + Acetaldehyde  (cytosol)
   Genes: NQ487_RS24855

14. 5,10-Methylenetetrahydrofolate:glycine hydroxymethyltransferase, EC 2.1.2.1
   H2O + Glycine + 5-10-Methylenetetrahydrofolate <-> Tetrahydrofolate + L-Serine  (cytosol)
   Genes: glyA

15. L-serine ammonia-lyase, EC 4.2.1.13, 4.3.1.17, 4.3.1.19
   L-Serine -> NH3 + Pyruvate  (cytosol)
   Genes: ilvA or (sdaAB and sdaAA)

16. L-serine hydro-lyase [adding 1-C-(indol-3-yl)glycerol 3-phosphate; L-tryptophan and glyceraldehyde-3-phosphate-forming], EC 4.2.1.20
   L-Serine + Indoleglycerol phosphate -> H2O + L-Tryptophan + Glyceraldehyde3-phosphate  (cytosol)
   Genes: trpB and trpA

17. L-serine hydro-lyase (adding homocysteine; L-cystathionine-forming), EC 4.2.1.22
   L-Serine + Homocysteine -> H2O + (2R)-2-azaniumyl-4-{[(2R)-2-azaniumyl-2-carboxylatoethyl]sulfanyl}butanoate  (cytosol)

18. S-aminomethyldihydrolipoylprotein:(6S)-tetrahydrofolate aminomethyltransferase (ammonia-forming), EC 2.1.2.10
   Tetrahydrofolate + S-Aminomethyldihydrolipoylprotein -> NH3 + 5-10-Methylenetetrahydrofolate + Dihydrolipolprotein  (cytosol)
   Genes: gcvH and gcvT

19. dihydrolipoylprotein:NAD+ oxidoreductase, EC 1.8.1.4
   Dihydrolipolprotein + NAD <-> Lipoylprotein + NADH + H+  (cytosol)
   Genes: lpdA or lpdA

20. glycine:lipoylprotein oxidoreductase (decarboxylating and acceptor-aminomethylating), EC 1.4.4.2
   Glycine + H+ + Lipoylprotein -> S-Aminomethyldihydrolipoylprotein + CO2  (cytosol)
   Genes: gcvPB or gcvPA

21. L-Allothreonine acetaldehyde-lyase, EC 4.1.2.48, 4.1.2.49, 4.1.2.5
   L-Allothreonine <-> Glycine + Acetaldehyde  (cytosol)
   Genes: NQ487_RS24855

22. Acetyl-CoA:glycine C-acetyltransferase, EC 2.3.1.29
   Acetyl-CoA + Glycine -> CoA + L-2-Amino-acetoacetate  (cytosol)
   Genes: NQ487_RS14270

23. Succinyl-CoA:glycine C-succinyl-transferase(decarboxylating), EC 2.3.1.37
   Glycine + H+ + Succinyl-CoA -> CoA + CO2 + 5-Aminolevulinate  (cytosol)

24. choline dehydrogenase, EC 1.1.1.1
   NAD + Choline <-> Betaine aldehyde + NADH + H+  (cytosol)
   Genes: NQ487_RS09945 or NQ487_RS01270 or NQ487_RS22430 or adhE or NQ487_RS06070 or NQ487_RS01310 or NQ487_RS21030